One subsystem of Butyrivibrio crossotus DSM 2876 (cgj-tang/MAMBO_MCMC_run), a genome-scale metabolic model of Eshraghiella crossota DSM 2876: 5 reactions and 3 genes.
The model file names no subsystems; reactions are grouped by the subsystem or pathway that their identifiers have in BiGG, VMH, KEGG or MetaCyc, so a group may be only a fragment of its pathway.

1. 4-hydroxy-3-methylbut-2-enyl diphosphate reductase (NADP), reversible, EC 1.17.1.2
   1-hydroxy-2-methyl-2-(E)-butenyl 4-diphosphate + proton + Nicotinamide adenine dinucleotide phosphate - reduced <-> Dimethylallyl diphosphate + Water + Nicotinamide adenine dinucleotide phosphate  (cytosol)
   Genes: 0000000.0.peg.77 [g150]

2. 1-deoxy-D-xylulose reductoisomerase, reversible, EC 1.1.1.267
   1-deoxy-D-xylulose 5-phosphate + proton + Nicotinamide adenine dinucleotide phosphate - reduced <-> 2-C-methyl-D-erythritol 4-phosphate + Nicotinamide adenine dinucleotide phosphate  (cytosol)
   Genes: 0000000.0.peg.184 [g160]

3. isopentenyl-diphosphateNAD(P)+ oxidoreductase, EC 1.17.1.2
   1-hydroxy-2-methyl-2-(E)-butenyl 4-diphosphate + proton + Nicotinamide adenine dinucleotide phosphate - reduced -> Water + Isopentenyl diphosphate + Nicotinamide adenine dinucleotide phosphate  (cytosol)
   Genes: 0000000.0.peg.77 [g150]

4. geranylgeranyltranstransferase, EC 2.5.1.81
   2-trans,6-trans,10-trans-geranylgeranyl diphosphate(3-) + Isopentenyl diphosphate -> all-trans-Pentaprenyl diphosphate + Diphosphate  (cytosol)
   Genes: 0000000.0.peg.66 [g182]

5. trans-pentaprenyltranstransferase, EC 2.5.1.90
   Isopentenyl diphosphate + all-trans-Pentaprenyl diphosphate -> all-trans-Hexaprenyl diphosphate + Diphosphate  (cytosol)
   Genes: 0000000.0.peg.66 [g182]

Subsystem: Terpenoid backbone biosynthesis